A KEGG organism pathway
Organism: Thalassomonas viridans (Prokaryotes > Bacteria > other Gammaproteobacteria > Thalassomonas)
The steps and any description are KEGG's general ones. This genome's genes are matched to them by orthology.

[Reaction sequence 1]
1) Sulfate => Adenylyl sulfate. ATP + Sulfate <=> Diphosphate + Adenylyl sulfate (R00529, EC 2.7.7.4). Catalysed by sulfate adenylyltransferase subunit 1: cysN (SG34_021470); sulfate adenylyltransferase subunit 2: cysD (SG34_021475); sulfate adenylyltransferase: SG34_031285.
2) Adenylyl sulfate => 3'-Phosphoadenylyl sulfate. ATP + Adenylyl sulfate <=> ADP + 3'-Phosphoadenylyl sulfate (R00509, EC 2.7.1.25). Catalysed by adenylylsulfate kinase: cysC (SG34_021460), SG34_031290.
3) 3'-Phosphoadenylyl sulfate => Sulfite. Thioredoxin + 3'-Phosphoadenylyl sulfate <=> Thioredoxin disulfide + Sulfite + Adenosine 3',5'-bisphosphate (R02021, EC 1.8.4.8). Catalysed by phosphoadenosine phosphosulfate reductase: SG34_025235.
4) Sulfite => Hydrogen sulfide. Hydrogen sulfide + 3 NADP+ + 3 H2O <=> Sulfite + 3 NADPH + 3 H+ (R00858, EC 1.8.1.2). Catalysed by sulfite reductase (NADPH) flavoprotein alpha-component: SG34_025245; sulfite reductase (NADPH) hemoprotein beta-component: cysI (SG34_025240).

[Further reactions]
* Thiosulfate => Sulfate. Thiosulfate + 5 H2O + 8 Ferricytochrome c <=> 2 Sulfate + 8 Ferrocytochrome c + 10 H+ (R10151). Catalysed by sulfane dehydrogenase subunit SoxC: soxC (SG34_033530); S-disulfanyl-L-cysteine oxidoreductase SoxD: SG34_033535.
* Hydrogen sulfide => Sulfur. Hydrogen sulfide + 2 Ferricytochrome c <=> Sulfur + 2 Ferrocytochrome c + 2 H+ (R09499, EC 1.8.2.3). Catalysed by cytochrome subunit of sulfide dehydrogenase: SG34_020050.
* Hydrogen sulfide => L-Cysteine. O-Acetyl-L-serine + Hydrogen sulfide <=> L-Cysteine + Acetate (R00897, EC 2.5.1.47). Catalysed by cysteine synthase: SG34_012365, cysK (SG34_018765).

The pathway described above: Sulfur cycle - Thalassomonas viridans
KEGG pathway tvd01320
Class: Pathway map

[Modules complete in this genome]
* Cysteine biosynthesis, serine => cysteine (M00021)
* Assimilatory sulfate reduction, sulfate => H2S (M00176)
